One subsystem of unknown_taxon_SEED_model (freiburgermsu/CommScores), a genome-scale metabolic model of an organism or community that the file does not name: 12 reactions and 19 genes.
The model file names no subsystems; reactions are grouped by the subsystem or pathway that their identifiers have in BiGG, VMH, KEGG or MetaCyc, so a group may be only a fragment of its pathway.

1. ATP alpha D glucose 1 phosphate adenylyltransferase, EC 2.7.7.27
   ATP + Glucose-1-phosphate → PPi + ADPglucose  (cytosol)
   Genes: Ecoli_S20_assembly.RAST.CDS.3067 or Ecoli_S20_assembly.RAST.CDS.3067_mRNA

2. Trehalose-6-phosphate phosphohydrolase, EC 3.1.3.12
   H2O + Trehalose 6-phosphate → Phosphate + TRHL  (cytosol)
   Genes: Ecoli_S20_assembly.RAST.CDS.17 or Ecoli_S20_assembly.RAST.CDS.17_mRNA

3. alpha,alpha-Trehalose glucohydrolase, EC 3.2.1.28
   H2O + TRHL ⇌ 2 D-Glucose  (cytosol)
   Genes: (Ecoli_S20_assembly.RAST.CDS.3177 or Ecoli_S20_assembly.RAST.CDS.808) or Ecoli_S20_assembly.RAST.CDS.3177 or Ecoli_S20_assembly.RAST.CDS.808

4. Amylomaltase (maltotetraose), EC 2.4.1.25, 2.4.1.8, 3.2.1.20
   Maltose + Maltotetraose ⇌ D-Glucose + Maltopentaose  (cytosol)
   Genes: Ecoli_S20_assembly.RAST.CDS.3081 or Ecoli_S20_assembly.RAST.CDS.3081_mRNA

5. Amylomaltase (maltopentaose), EC 2.4.1.25, 2.4.1.8, 3.2.1.20
   Maltose + Maltopentaose ⇌ D-Glucose + Maltohexaose  (cytosol)
   Genes: Ecoli_S20_assembly.RAST.CDS.3081 or Ecoli_S20_assembly.RAST.CDS.3081_mRNA

6. alpha,alpha-Trehalose-6-phosphate phosphoglucohydrolase, EC 3.2.1.122, 3.2.1.93
   H2O + Trehalose 6-phosphate ⇌ D-Glucose + D-glucose-6-phosphate  (cytosol)
   Genes: Ecoli_S20_assembly.RAST.CDS.982 or Ecoli_S20_assembly.RAST.CDS.982_mRNA

7. Amylomaltase (maltotriose), EC 2.4.1.25, 2.4.1.8, 3.2.1.20
   Maltose + Amylotriose ⇌ D-Glucose + Maltotetraose  (cytosol)
   Genes: Ecoli_S20_assembly.RAST.CDS.3081 or Ecoli_S20_assembly.RAST.CDS.3081_mRNA

8. Maltodextrin glucosidase (maltotriose), EC 2.4.1.8, 3.2.1.20
   H2O + Amylotriose ⇌ D-Glucose + Maltose  (cytosol)
   Genes: Ecoli_S20_assembly.RAST.CDS.2724 or Ecoli_S20_assembly.RAST.CDS.2724_mRNA

9. maltose glucohydrolase, EC 3.2.1.20
   H2O + Maltose → 2 D-Glucose  (cytosol)
   Genes: Ecoli_S20_assembly.RAST.CDS.2724 or Ecoli_S20_assembly.RAST.CDS.2724_mRNA

10. beta-D-Glucose 1-phosphate 1,6-phosphomutase, EC 5.4.2.6
   beta-D-Glucose 1-phosphate ⇌ beta-D-Glucose 6-phosphate  (cytosol)
   Genes: Ecoli_S20_assembly.RAST.CDS.936 or Ecoli_S20_assembly.RAST.CDS.936_mRNA

11. Maltose-6'-phosphate 6-phosphoglucohydrolase, EC 3.2.1.122
   H2O + maltose-6-phosphate → D-Glucose + D-glucose-6-phosphate  (cytosol)
   Genes: Ecoli_S20_assembly.RAST.CDS.2344 or Ecoli_S20_assembly.RAST.CDS.2344_mRNA or Ecoli_S20_assembly.RAST.CDS.2345 or Ecoli_S20_assembly.RAST.CDS.2345_mRNA

12. cellobiose glucohydrolase, EC 3.2.1.21, 3.2.1.74
   H2O + CELB → 2 D-Glucose  (cytosol)
   Genes: Ecoli_S20_assembly.RAST.CDS.2989

Subsystem: Starch and sucrose metabolism